GCF_900116735.1 (pascalaldo/bigg_models_data): Metabolite Repair
Organism: an organism or community that the file does not name
7 reactions and 1 gene.
The model file names no subsystems; reactions are grouped by the subsystem or pathway that their identifiers have in BiGG, VMH, KEGG or MetaCyc, so a group may be only a fragment of its pathway.

1. NADH hydratase
   H2O + Nicotinamide adenine dinucleotide - reduced → (R)-NADHX  (cytosol)
   Genes: none (spontaneous)

2. NADHX epimerase
   Adenosine 5'-(3-{5-[(2S)-5-carbamoyl-2-hydroxy-3,4-dihydropyridin-1-yl]-5-deoxy-?-D-ribofuranosyl} dihydrogen diphosphate) ⇌ (R)-NADHX  (cytosol)
   Genes: CLOINNGCF_900116735_10435

3. NADH hydratase
   H2O + Nicotinamide adenine dinucleotide - reduced → Adenosine 5'-(3-{5-[(2S)-5-carbamoyl-2-hydroxy-3,4-dihydropyridin-1-yl]-5-deoxy-?-D-ribofuranosyl} dihydrogen diphosphate)  (cytosol)
   Genes: none (spontaneous)

4. NADHX dehydratase
   ADP + Adenosine 5'-(3-{5-[(2S)-5-carbamoyl-2-hydroxy-3,4-dihydropyridin-1-yl]-5-deoxy-?-D-ribofuranosyl} dihydrogen diphosphate) → AMP + H+ + Nicotinamide adenine dinucleotide - reduced + Phosphate  (cytosol)
   Genes: CLOINNGCF_900116735_10435

5. NADPH hydratase
   H2O + Nicotinamide adenine dinucleotide phosphate - reduced → (R)-NADPHX  (cytosol)
   Genes: none (spontaneous)

6. NADPHX epimerase
   (R)-NADPHX ⇌ (S)-NADPHX  (cytosol)
   Genes: CLOINNGCF_900116735_10435

7. NADPHX dehydratase
   ADP + (S)-NADPHX → AMP + H+ + Nicotinamide adenine dinucleotide phosphate - reduced + Phosphate  (cytosol)
   Genes: CLOINNGCF_900116735_10435